One subsystem of bin_41 (msysbio/microbetag), a genome-scale metabolic model of an organism or community that the file does not name: 5 reactions and 7 genes.
The model file names no subsystems; reactions are grouped by the subsystem or pathway that their identifiers have in BiGG, VMH, KEGG or MetaCyc, so a group may be only a fragment of its pathway.

- GSH + Formaldehyde <=> S-(Hydroxymethyl)glutathione in the cytosol. S-(hydroxymethyl)glutathione synthase (EC 4.4.1.22), no gene assigned.
- 10-[(2S,3S,4R)-5-{[(1S)-1-carboxylatoethyl phosphonato]oxy}-2,3,4-trihydroxypentyl]-8-hydroxy- 2,4-dioxo-2H,3H,4H,10H-pyrimido[4,5-b]quinolin-3-ide + L-Glutamate + GTP => Coenzyme F420-1 + Phosphate + GDP + H+ in the cytosol. L-glutamate:coenzyme F420-0 ligase (GDP-forming) (EC 6.3.2.31), encoded by bin_41.peg.3401.
- L-Glutamate + GTP + Coenzyme F420-1 => Coenzyme F420 + Phosphate + GDP + H+ in the cytosol. L-glutamate:coenzyme F420-1 ligase (GDP-forming) (EC 6.3.2.34), encoded by bin_41.peg.3401.
- D-fructose-6-phosphate + ATP => D-fructose-1,6-bisphosphate + ADP + H+ in the cytosol. ATP:D-fructose-6-phosphate 1-phosphotransferase (EC 2.7.1.11), encoded by bin_41.peg.4988 or bin_41.peg.6905 or bin_41.peg.3280 or bin_41.peg.7268.
- H2O + D-fructose-1,6-bisphosphate => Phosphate + D-fructose-6-phosphate in the cytosol. D-Fructose-1,6-bisphosphate 1-phosphohydrolase (EC 3.1.3.11), encoded by bin_41.peg.2675 or bin_41.peg.4654.

Subsystem: Methane metabolism